One subsystem of Lactobacillus paracasei subsp. paracasei Lpp49 (Tjmoutinho/Lactobacillus), a genome-scale metabolic model of Lacticaseibacillus paracasei subsp. paracasei Lpp49: 11 reactions and 10 genes.
The model file names no subsystems; reactions are grouped by the subsystem or pathway that their identifiers have in BiGG, VMH, KEGG or MetaCyc, so a group may be only a fragment of its pathway.

1. ATP:L-glutamate 5-phosphotransferase, EC 2.7.2.11
   ATP + L-Glutamate ⇌ ADP + L-Glutamyl 5-phosphate  (cytosol)
   Genes: 1256213_._3_._peg_._1380

2. L-glutamate-5-semialdehyde:NADP+ 5-oxidoreductase (phosphorylating), EC 1.2.1.41
   NADPH + H+ + L-Glutamyl 5-phosphate → NADP + Phosphate + L-Glutamate5-semialdehyde  (cytosol)
   Genes: 1256213_._3_._peg_._1378 or 1256213_._3_._peg_._1379

3. L-glutamate 5-semialdehyde dehydratase (spontaneous)
   L-Glutamate5-semialdehyde → H2O + H+ + 1-Pyrroline-5-carboxylate  (cytosol)

4. L-Proline:NADP+ 5-oxidoreductase, EC 1.5.1.2
   NADP + L-Proline ⇌ NADPH + 2 H+ + 1-Pyrroline-5-carboxylate  (cytosol)
   Genes: 1256213_._3_._peg_._2580

5. L-Proline:NAD+ 5-oxidoreductase, EC 1.5.1.2
   NAD + L-Proline ⇌ NADH + 2 H+ + 1-Pyrroline-5-carboxylate  (cytosol)
   Genes: 1256213_._3_._peg_._2580

6. gamma-glutamyl-gamma aminobutyric acid dehydrogenase, EC 1.2.1.-
   H2O + NADP + gamma-glutamyl-gamma-butyraldehyde → NADPH + 2 H+ + gamma-Glutamyl-GABA  (cytosol)
   Genes: 1256213_._3_._peg_._70

7. 4-aminobutanal:NAD+ 1-oxidoreductase, EC 1.2.1.-, 1.2.1.19, 1.2.1.3
   H2O + NAD + 4-Aminobutanal → NADH + 2 H+ + GABA  (cytosol)
   Genes: 1256213_._3_._peg_._70 or 1256213_._3_._peg_._1439

8. L-Arginine:4-aminobutanoate amidinotransferase, EC 2.1.4.1
   L-Arginine + GABA ⇌ Ornithine + 4-Guanidinobutanoate  (cytosol)
   Genes: 1256213_._3_._peg_._2667

9. L-ornithine carboxy-lyase (putrescine-forming), EC 4.1.1.17
   Ornithine + H+ → CO2 + Putrescine  (cytosol)
   Genes: 1256213_._3_._peg_._1039 or 1256213_._3_._peg_._73

10. L-ornithine ammonia-lyase (cyclizing; L-proline-forming), EC 4.3.1.12
   Ornithine ⇌ NH3 + L-Proline  (cytosol)
   Genes: 1256213_._3_._peg_._2303

11. rxn05126, EC 1.2.1.-
   H2O + NAD + gamma-glutamyl-gamma-butyraldehyde → NADH + 2 H+ + gamma-Glutamyl-GABA  (cytosol)
   Genes: 1256213_._3_._peg_._70

Subsystem: Arginine and proline metabolism